Biotin metabolism in Nitrosospira multiformis ATCC 25196
Subsystem of KBase model GCF_000196355.1, a genome-scale metabolic model of Nitrosospira multiformis ATCC 25196. It holds 3 reactions and 3 genes.
The model file names no subsystems; reactions are grouped by the subsystem or pathway that their identifiers have in BiGG, VMH, KEGG or MetaCyc, so a group may be only a fragment of its pathway.

- L-Alanine + H+ + Pimeloyl-CoA => CoA + CO2 + 8-Amino-7-oxononanoate in the cytosol. 6-Carboxyhexanoyl-CoA:L-alanine C-carboxyhexanoyltransferase (decarboxylating) (EC 2.3.1.47), encoded by NMUL_RS05935.
- S-Adenosyl-L-methionine + 8-Amino-7-oxononanoate <=> 7-8-Diaminononanoate + S-Adenosyl-4-methylthio-2-oxobutanoate in the cytosol. S-Adenosyl-L-methionine:8-amino-7-oxononanoate aminotransferase (EC 2.6.1.62), encoded by NMUL_RS12330.
- ATP + CO2 + 7-8-Diaminononanoate => ADP + Phosphate + 3 H+ + Dethiobiotin in the cytosol. 7,8-Diaminononanoate:carbon-dioxide cyclo-ligase (EC 6.3.3.3), encoded by NMUL_RS05950.